Cardiolipin Biosynthesis CL(i-12:0/14:0/18:0/25:0) (SMP0675764)

Organism: Rattus norvegicus
Category: Metabolite Pathway / Metabolic
Propagated by homology from SMP0230990

Description:
Cardiolipin (CL) is an important component of the inner mitochondrial membrane where it constitutes about 20% of the total lipid composition. It is essential for the optimal function of numerous enzymes that are involved in mitochondrial energy metabolism (Wikipedia). Cardiolipin biosynthesis occurs mainly in the mitochondria, but there also exists an alternative synthesis route for CDP-diacylglycerol that takes place in the endoplasmic reticulum. This second route may supplement this pathway. All membrane-localized enzymes are coloured dark green in the image. First, dihydroxyacetone phosphate (or glycerone phosphate) from glycolysis is used by the cytosolic enzyme glycerol-3-phosphate dehydrogenase [NAD(+)] to synthesize sn-glycerol 3-phosphate. Second, the mitochondrial outer membrane enzyme glycerol-3-phosphate acyltransferase esterifies an acyl-group to the sn-1 position of sn-glycerol 3-phosphate to form 1-acyl-sn-glycerol 3-phosphate (lysophosphatidic acid or LPA). Third, the enzyme 1-acyl-sn-glycerol-3-phosphate acyltransferase converts LPA into phosphatidic acid (PA or 1,2-diacyl-sn-glycerol 3-phosphate) by esterifying an acyl-group to the sn-2 position of the glycerol backbone. PA is then transferred to the inner mitochondrial membrane to continue cardiolipin synthesis. Fourth, magnesium-dependent phosphatidate cytidylyltransferase catalyzes the conversion of PA into CDP-diacylglycerol. Fifth, CDP-diacylglycerol--glycerol-3-phosphate 3-phosphatidyltransferase synthesizes phosphatidylglycerophosphate (PGP). Sixth, phosphatidylglycerophosphatase and protein-tyrosine phosphatase dephosphorylates PGP to form phosphatidylglycerol (PG). Last, cardiolipin synthase catalyzes the synthesis of cardiolipin by transferring a phosphatidyl group from a second CDP-diacylglycerol to PG. It requires a divalent metal cation cofactor.

References:
PMID 15057822, PMID 22673903, PMID 15489334, PMID 15632090